Glucosinolate biosynthesis in Alteromonas macleodii (strain Balearic Sea AD45)
Subsystem of Path2Models BMID000000142323, a genome-scale metabolic model of Alteromonas macleodii (strain Balearic Sea AD45). It holds 3 reactions and 3 genes.
The model assigns no subsystems; reactions are grouped by the KEGG pathway of their KEGG reaction, so a group may be only a fragment of its pathway. Arrows are two-way because the pipeline did not curate directions.

- 3-methyl-2-oxobutanoate + L-glutamate <-> L-valine zwitterion + 2-oxoglutarate in the intracellular. L-Valine:2-oxoglutarate aminotransferase (EC 2.6.1.42, 2.6.1.6), encoded by AMBAS45_01615 or AMBAS45_05390 or AMBAS45_11225. KEGG R01214.
- 2-oxoglutarate + L-isoleucine zwitterion <-> (S)-3-methyl-2-oxovalerate + L-glutamate in the intracellular. L-Isoleucine:2-oxoglutarate aminotransferase (EC 2.6.1.42, 2.6.1.67), encoded by AMBAS45_01615 or AMBAS45_05390. KEGG R02199.
- 4-methyl-2-oxopentanoate + L-glutamate <-> L-leucine zwitterion + 2-oxoglutarate in the intracellular. L-Leucine:2-oxoglutarate aminotransferase (EC 2.6.1.42, 2.6.1.6, 2.6.1.67), encoded by AMBAS45_01615 or AMBAS45_05390. KEGG R01090.

Genes: AMBAS45_01615, AMBAS45_05390, AMBAS45_11225